One subsystem of 1965630.0 (lanl/friendlyNets), a genome-scale metabolic model of Collinsella sp. An307: 8 reactions and 4 genes.
The model file names no subsystems; reactions are grouped by the subsystem or pathway that their identifiers have in BiGG, VMH, KEGG or MetaCyc, so a group may be only a fragment of its pathway.

- Toxopyrimidine + ATP → 4-Amino-5-phosphomethyl-2-methylpyrimidine + ADP + H+ in the cytosol. ATP:4-amino-5-hydroxymethyl-2-methylpyrimidine 5-phosphotransferase (EC 2.7.1.49), encoded by WP_239286641.1.
- ATP + H+ + 4-Amino-5-phosphomethyl-2-methylpyrimidine → ADP + 4-Amino-2-methyl-5-diphosphomethylpyrimidine in the cytosol. ATP:4-amino-2-methyl-5-phosphomethylpyrimidine phosphotransferase (EC 2.7.4.7), encoded by WP_239286641.1.
- 4-Methyl-5--2-phosphoethyl-thiazole + 4-Amino-2-methyl-5-diphosphomethylpyrimidine → Thiamine phosphate + PPi in the cytosol. 2-methyl-4-amino-5-hydroxymethylpyrimidine-diphosphate:4-methyl-5-(2-phosphoethyl)-thiazole 2-methyl-4-aminopyridine-5-methenyltransferase (EC 2.5.1.3), encoded by WP_087430823.1.
- 2-(2-Carboxy-4-methylthiazol-5-yl)ethyl phosphate + 2 H+ + 4-Amino-2-methyl-5-diphosphomethylpyrimidine → CO2 + PPi + Thiamine phosphate in the cytosol. thiamine-phosphate diphosphorylase (EC 2.5.1.3), encoded by WP_087430823.1.
- S-Adenosyl-L-methionine + AIR ⇌ CO + Formate + L-Methionine + H+ + 4-Amino-5-phosphomethyl-2-methylpyrimidine + 5'-Deoxyadenosine in the cytosol. thiC (gene name) (EC 4.1.99.17), encoded by WP_087430345.1.
- 4-Methyl-5--2-hydroxyethyl-thiazole + ATP → ADP + H+ + 4-Methyl-5--2-phosphoethyl-thiazole in the cytosol. ATP:4-methyl-5-(2-hydroxyethyl)-thiazole 2-phosphotransferase (EC 2.7.1.50), encoded by WP_087430821.1.
- ATP + Thiamin → AMP + TPP + H+ in the cytosol. ATP:thiamine diphosphotransferase (EC 2.7.6.2), no gene assigned.
- Pyruvate + H+ + Glyceraldehyde3-phosphate → CO2 + 1-deoxy-D-xylulose5-phosphate in the cytosol. 1-Deoxy-D-xylulose-5-phosphate pyruvate-lyase (carboxylating) (EC 2.2.1.7), no gene assigned.

Genes: WP_087430823.1, WP_239286641.1, WP_087430821.1, WP_087430345.1

Subsystem: Thiamine metabolism